One subsystem of Slophii42_110 (maureencarey/paradigm), a genome-scale metabolic model of an organism or community that the file does not name: 16 reactions and 3 genes.
The model file names no subsystems; reactions are grouped by the subsystem or pathway that their identifiers have in BiGG, VMH, KEGG or MetaCyc, so a group may be only a fragment of its pathway.

1. Fatty acid synthase  n C80   lumped reaction, EC 2.3.1.85
   Acetyl-CoA + 8 H+ + 3 Malonyl CoA + 6 NADPH -> 3 CO2 + 4 CoA + 2 H2O + 6 NADP+ + Octanoate (n-C8:0)  (cytoplasm)
   Genes: SLOPH_98-t26_1-p1

2. Fatty acid synthase  n C100, EC 2.3.1.85
   3 H+ + Malonyl CoA + 2 NADPH + Octanoate (n-C8:0) -> CO2 + CoA + Decanoate (n-C10:0) + H2O + 2 NADP+  (cytoplasm)
   Genes: SLOPH_98-t26_1-p1

3. Fatty acid synthase  n C120, EC 2.3.1.85
   Decanoate (n-C10:0) + 3 H+ + Malonyl CoA + 2 NADPH -> CO2 + CoA + Dodecanoate (n-C12:0) + H2O + 2 NADP+  (cytoplasm)
   Genes: SLOPH_98-t26_1-p1

4. Fatty acid synthase  n C140, EC 2.3.1.85
   Dodecanoate (n-C12:0) + 3 H+ + Malonyl CoA + 2 NADPH -> CO2 + CoA + H2O + 2 NADP+ + Tetradecanoate (n-C14:0)  (cytoplasm)
   Genes: SLOPH_98-t26_1-p1

5. Fatty acid synthase  n C160, EC 2.3.1.85
   3 H+ + Malonyl CoA + 2 NADPH + Tetradecanoate (n-C14:0) -> CO2 + CoA + H2O + Hexadecanoate (n-C16:0) + 2 NADP+  (cytoplasm)
   Genes: SLOPH_98-t26_1-p1

6. Fatty acid synthase  n C180, EC 2.3.1.85
   3 H+ + Hexadecanoate (n-C16:0) + Malonyl CoA + 2 NADPH -> CO2 + CoA + H2O + 2 NADP+ + Octadecanoate (n-C18:0)  (cytoplasm)
   Genes: SLOPH_98-t26_1-p1

7. Long-chain-fatty-acid-[acyl-carrier-protein] ligase (18:0), EC 6.2.1.20
   Acyl carrier protein + ATP + Octadecanoate (n-C18:0) -> AMP + H+ + Octadecanoyl-ACP (n-C18:0ACP) + Diphosphate  (cytoplasm)
   Genes: SLOPH_1330-t26_1-p1

8. Long-chain-fatty-acid-[acyl-carrier-protein] ligase (16:0), EC 6.2.1.20
   Acyl carrier protein + ATP + Hexadecanoate (n-C16:0) -> AMP + H+ + Palmitoyl-ACP (n-C16:0ACP) + Diphosphate  (cytoplasm)
   Genes: SLOPH_1330-t26_1-p1

9. Long-chain-fatty-acid-[acyl-carrier-protein] ligase (14:0), EC 6.2.1.20
   Acyl carrier protein + ATP + Tetradecanoate (n-C14:0) -> AMP + H+ + Myristoyl-ACP (n-C14:0ACP) + Diphosphate  (cytoplasm)
   Genes: SLOPH_1330-t26_1-p1

10. Long-Chain-Fatty-Acid Coenzyme A Ligase
   ATP + CoA + Dodecanoate (n-C12:0) -> AMP + Dodecanoyl-CoA (n-C12:0CoA) + Diphosphate  (cytoplasm)

11. Coniferonic acid:CoA ligase (AMP-forming)
   ATP + Coniferonic acid (18:4(5Z,9Z,12Z,15Z)) + CoA -> AMP + Coniferonyl-coa + H+ + Diphosphate  (cytoplasm)
   Genes: SLOPH_1331-t26_1-p1

12. Fatty acid  CoA ligase  tetradecenoate, EC 6.2.1.3
   ATP + CoA + Tetradecenoate (n-C14:1) -> AMP + Diphosphate + Tetradecenoyl-CoA (n-C14:1CoA)  (cytoplasm)
   Genes: SLOPH_1330-t26_1-p1 or SLOPH_1331-t26_1-p1

13. Pinolenic acid:CoA ligase (AMP-forming)
   ATP + CoA + Pinolenic acid (18:3(5Z,9Z,12Z)) -> AMP + Pinolenyl-coa + Diphosphate  (cytoplasm)
   Genes: SLOPH_1331-t26_1-p1

14. Long-chain-fatty-acid-[acyl-carrier-protein] ligase (18:1(11Z))
   Acyl carrier protein + ATP + Octadecenoate (n-C18:1) -> AMP + H+ + Cis-octadec-11-enoyl-[acyl-carrier protein] (n-C18:1) + Diphosphate  (cytoplasm)
   Genes: SLOPH_1330-t26_1-p1

15. Long-chain-fatty-acid-[acyl-carrier-protein] ligase (18:1(9Z))
   Acyl carrier protein + ATP + Octadecenoate (18:1(9Z)) -> AMP + H+ + Cis-octadec-9-enoyl-[acyl-carrier protein] ((9Z)-n-C18:1) + Diphosphate  (cytoplasm)
   Genes: SLOPH_1330-t26_1-p1

16. Long-chain-fatty-acid-[acyl-carrier-protein] ligase (16:1(9Z))
   Acyl carrier protein + ATP + Hexadecenoate (n-C16:1) -> AMP + H+ + Cis-hexadec-9-enoyl-[acyl-carrier protein] (n-C16:1) + Diphosphate  (cytoplasm)
   Genes: SLOPH_1330-t26_1-p1

Genes: SLOPH_98-t26_1-p1, SLOPH_1331-t26_1-p1, SLOPH_1330-t26_1-p1

Subsystem: Fatty Acid Metabolism